One subsystem of Path2Models BMID000000140711, a genome-scale metabolic model of Salmonella typhimurium (strain SL1344): 24 reactions and 35 genes.
The model assigns no subsystems; reactions are grouped by the KEGG pathway of their KEGG reaction, so a group may be only a fragment of its pathway. Arrows are two-way because the pipeline did not curate directions.

1. R03898, EC 4.2.1.35
   H2O + citraconate(2-) ⇌ D-erythro-3-methylmalate(2-)  (intracellular)
   Genes: SL1344_0110 or SL1344_0111 or SL1344_0324 or SL1344_0325
   KEGG R03898

2. (2R,3S)-3-methylmalate:NAD+ oxidoreductase, EC 1.1.1.85, 1.1.1.n5
   NADH(2-) + CO(2) + 2-oxobutanoate ⇌ D-erythro-3-methylmalate(2-) + NAD(+)  (intracellular)
   Genes: SL1344_0112
   KEGG R00994

3. 3-Isopropylmalate:NAD+ oxidoreductase, EC 1.1.1.85
   H(+) + NADH(2-) + (2S)-2-isopropyl-3-oxosuccinate(2-) ⇌ NAD(+) + (2R,3S)-3-isopropylmalate(2-)  (intracellular)
   Genes: SL1344_0112
   KEGG R04426

4. 3-Isopropylmalate hydro-lyase, EC 4.2.1.33
   (2R,3S)-3-isopropylmalate(2-) ⇌ 2-isopropylmaleate(2-) + H2O  (intracellular)
   Genes: SL1344_0110 or SL1344_0111 or SL1344_0324 or SL1344_0325
   KEGG R04001

5. 2-Isopropylmalate hydro-lyase, EC 4.2.1.33
   (2S)-2-isopropylmalate(2-) ⇌ 2-isopropylmaleate(2-) + H2O  (intracellular)
   Genes: SL1344_0110 or SL1344_0111 or SL1344_0324 or SL1344_0325 or MetaCyc_GH9O_139_MONOMER or MetaCyc_GH9O_140_MONOMER or MetaCyc_GH9O_3264_MONOMER
   KEGG R03968

6. L-leucine:NAD+ oxidoreductase (deaminating), EC 1.4.1.9
   H(+) + NADH(2-) + NH4(+) + 4-methyl-2-oxopentanoate ⇌ L-leucine zwitterion + H2O + NAD(+)  (intracellular)
   Genes: SL1344_3863
   KEGG R01088

7. L-Leucine:2-oxoglutarate aminotransferase, EC 2.6.1.42, 2.6.1.6, 2.6.1.67
   4-methyl-2-oxopentanoate + L-glutamate ⇌ L-leucine zwitterion + 2-oxoglutarate  (intracellular)
   Genes: SL1344_3863 or MetaCyc_GH9O_4838_MONOMER
   KEGG R01090

8. L-Valine:2-oxoglutarate aminotransferase, EC 2.6.1.42, 2.6.1.6
   3-methyl-2-oxobutanoate + L-glutamate ⇌ L-valine zwitterion + 2-oxoglutarate  (intracellular)
   Genes: SL1344_3863 or SL1344_2300 or SL1344_3630 or MetaCyc_GH9O_4838_MONOMER
   KEGG R01214

9. L-Isoleucine:2-oxoglutarate aminotransferase, EC 2.6.1.42, 2.6.1.67
   2-oxoglutarate + L-isoleucine zwitterion ⇌ (S)-3-methyl-2-oxovalerate + L-glutamate  (intracellular)
   Genes: SL1344_3863 or MetaCyc_GH9O_4838_MONOMER
   KEGG R02199

10. (R)-2,3-Dihydroxy-3-methylpentanoate hydro-lyase, EC 4.2.1.9
   H2O + (S)-3-methyl-2-oxovalerate ⇌ (2R,3R)-2,3-dihydroxy-3-methylpentanoate  (intracellular)
   Genes: SL1344_3498 or SL1344_3864 or MetaCyc_GH9O_4839_MONOMER
   KEGG R05070

11. (R)-2,3-Dihydroxy-3-methylpentanoate:NADP+ oxidoreductase (isomerizing), EC 1.1.1.86
   H(+) + (R)-3-hydroxy-3-methyl-2-oxopentanoate + NADPH ⇌ (2R,3R)-2,3-dihydroxy-3-methylpentanoate + NADP(+)  (intracellular)
   Genes: SL1344_3869
   KEGG R05068

12. (R)-2,3-Dihydroxy-3-methylbutanoate:NADP+ oxidoreductase (isomerizing), EC 1.1.1.86
   H(+) + 3-hydroxy-3-methyl-2-oxobutanoate + NADPH ⇌ NADP(+) + 2,3-dihydroxy-3-methylbutanoate  (intracellular)
   Genes: SL1344_3869
   KEGG R04440

13. 2,3-Dihydroxy-3-methylbutanoate hydro-lyase, EC 4.2.1.9
   2,3-dihydroxy-3-methylbutanoate ⇌ H2O + 3-methyl-2-oxobutanoate  (intracellular)
   Genes: SL1344_3498 or SL1344_3864 or MetaCyc_GH9O_4839_MONOMER
   KEGG R01209, R04441

14. acetyl-CoA:3-methyl-2-oxobutanoate C-acetyltransferase (thioester-hydrolysing, carboxymethyl-forming), EC 2.3.3.13, 4.1.3.12
   H2O + acetyl-CoA(4-) + 3-methyl-2-oxobutanoate ⇌ H(+) + CoA + (2S)-2-isopropylmalate(2-)  (intracellular)
   Genes: SL1344_0113 or MetaCyc_GH9O_142_MONOMER
   KEGG R01213

15. L-Valine:pyruvate aminotransferase, EC 2.6.1.66
   3-methyl-2-oxobutanoate + L-alanine zwitterion ⇌ L-valine zwitterion + pyruvate  (intracellular)
   Genes: SL1344_2300 or SL1344_3630 or SL1344_3863 or MetaCyc_GH9O_4544_MONOMER
   KEGG R01215

16. pyruvate:2-oxobutanoate acetaldehydetransferase (decarboxylating), EC 2.2.1.6, 4.1.3.18
   H(+) + 2-oxobutanoate + pyruvate ⇌ (S)-2-hydroxy-2-ethyl-3-oxobutanoate + CO(2)  (intracellular)
   Genes: SL1344_0116 or SL1344_0117 or SL1344_3761 or SL1344_3762 or SL1344_3861 or SL1344_3862 or MetaCyc_GH9O_146_MONOMER or MetaCyc_GH9O_147_MONOMER or MetaCyc_GH9O_4707_MONOMER or MetaCyc_GH9O_4708_MONOMER or MetaCyc_GH9O_4836_MONOMER or MetaCyc_GH9O_4837_MONOMER
   KEGG R08648

17. (S)-2-Aceto-2-hydroxybutanoate:NADP+ oxidoreductase (isomerizing), EC 1.1.1.86, 5.4.99.3
   (S)-2-hydroxy-2-ethyl-3-oxobutanoate ⇌ (R)-3-hydroxy-3-methyl-2-oxopentanoate  (intracellular)
   Genes: SL1344_3869
   KEGG R05069

18. pyruvate:pyruvate acetaldehydetransferase (decarboxylating), EC 2.2.1.6, 4.1.3.18
   H(+) + 2 pyruvate ⇌ CO(2) + 2-acetyllactate  (intracellular)
   Genes: SL1344_0116 or SL1344_0117 or SL1344_3761 or SL1344_3762 or SL1344_3861 or SL1344_3862 or MetaCyc_GH9O_146_MONOMER or MetaCyc_GH9O_147_MONOMER or MetaCyc_GH9O_4707_MONOMER or MetaCyc_GH9O_4708_MONOMER or MetaCyc_GH9O_4836_MONOMER or MetaCyc_GH9O_4837_MONOMER
   KEGG R00006, R00226

19. 2-Acetolactate methylmutase, EC 1.1.1.86, 5.4.99.3
   3-hydroxy-3-methyl-2-oxobutanoate ⇌ 2-acetyllactate  (intracellular)
   Genes: SL1344_3869
   KEGG R03052, R05071

20. R01652, EC 1.1.1.85
   H(+) + (2S)-2-isopropyl-3-oxosuccinate(2-) ⇌ CO(2) + 4-methyl-2-oxopentanoate  (intracellular)
   Genes: SL1344_0112
   KEGG R01652

21. L-Valine:NAD+ oxidoreductase(deaminating), EC 1.4.1.23, 1.4.1.9
   H(+) + NADH(2-) + NH4(+) + 3-methyl-2-oxobutanoate ⇌ L-valine zwitterion + H2O + NAD(+)  (intracellular)
   Genes: SL1344_2300 or SL1344_3630 or SL1344_3863
   KEGG R01434

22. L-Isoleucine:NAD+ oxidoreductase(deaminating), EC 1.4.1.9
   H2O + L-isoleucine zwitterion + NAD(+) ⇌ H(+) + NADH(2-) + NH4(+) + (S)-3-methyl-2-oxovalerate  (intracellular)
   Genes: SL1344_3863
   KEGG R02196

23. L-threonine ammonia-lyase (2-oxobutanoate-forming), EC 4.3.1.19
   NH4(+) + 2-oxobutanoate ⇌ L-threonine zwitterion  (intracellular)
   Genes: SL1344_3216 or SL1344_3865 or MetaCyc_GH9O_4037_MONOMER or MetaCyc_GH9O_4840_MONOMER
   KEGG R00996

24. (R)-2-Methylmalate hydro-lyase, EC 4.2.1.35
   H2O + citraconate(2-) ⇌ D-citramalate(2-)  (intracellular)
   Genes: SL1344_0110 or SL1344_0111 or SL1344_0324 or SL1344_0325
   KEGG R03896

Genes: SL1344_3216, SL1344_3865, MetaCyc_GH9O_4037_MONOMER, MetaCyc_GH9O_4840_MONOMER, SL1344_3863, SL1344_2300, SL1344_3630, MetaCyc_GH9O_4838_MONOMER, SL1344_0110, SL1344_0111, SL1344_0324, SL1344_0325, SL1344_0112, SL1344_3869, MetaCyc_GH9O_139_MONOMER, MetaCyc_GH9O_140_MONOMER, MetaCyc_GH9O_3264_MONOMER, SL1344_0113, MetaCyc_GH9O_142_MONOMER, MetaCyc_GH9O_4544_MONOMER, SL1344_3498, SL1344_3864, MetaCyc_GH9O_4839_MONOMER, SL1344_0116, SL1344_0117, SL1344_3761, SL1344_3762, SL1344_3861, SL1344_3862, MetaCyc_GH9O_146_MONOMER, MetaCyc_GH9O_147_MONOMER, MetaCyc_GH9O_4707_MONOMER, MetaCyc_GH9O_4708_MONOMER, MetaCyc_GH9O_4836_MONOMER, MetaCyc_GH9O_4837_MONOMER

Subsystem: Valine, leucine and isoleucine biosynthesis